Pathway: Metabolic pathways - Seriola lalandi dorsalis (Yellowtail amberjack) (part 10 of 13)
KEGG pathway slal01100
Organism: Seriola lalandi dorsalis (Yellowtail amberjack) (Eukaryotes > Animals > Fishes > other Teleostei)
The steps and any description are KEGG's general ones. This genome's genes are matched to them by orthology.

Further reactions
Biotinyl-5'-AMP <=> Holo-[carboxylase]. Biotinyl-5'-AMP + Apo-[carboxylase] <=> AMP + Holo-[carboxylase] (R05145, EC 6.3.4.10, 6.3.4.11, 6.3.4.15, 6.3.4.9). Catalysed by biotin---protein ligase: hlcs.
HCO3- <=> CO2. HCO3- + H+ <=> CO2 + H2O (R10092, EC 4.2.1.1). Catalysed by carbonic anhydrase: ca14 (111652209), ca5a (111658759), car15 (111664856), ca12 (111667027), ca8 (111668103), ca7 (111668280), ca6 (111670835); carbonic anhydrase 2: cahz (111646404), 111673646; carbonic anhydrase 4: ca4c (111647478), ca4b (111650669), 111658626, 111658716, ca4a (111663845).
Starch <=> alpha-D-Glucose. Starch + H2O <=> D-Glucose + Starch (R01790, EC 3.2.1.3). Catalysed by maltase-glucoamylase: si.
Starch <=> Dextrin. Starch <=> Dextrin + Maltose (R02112, EC 3.2.1.1). Catalysed by alpha-amylase: 111655876, 111655877.
Maltodextrin <=> Maltose. Maltodextrin + H2O <=> Maltose (R11262, EC 3.2.1.1). Catalysed by alpha-amylase: 111655876, 111655877.
Maltose <=> D-Glucose. Maltose + H2O <=> 2 D-Glucose (R00028, EC 3.2.1.20). Catalysed by maltase-glucoamylase: si; lysosomal alpha-glucosidase: gaa2, gaa; neutral alpha-glucosidase C: ganc.
S-Adenosyl-L-homocysteine <=> S-Adenosyl-L-methionine. S-Adenosyl-L-methionine + Glycine <=> S-Adenosyl-L-homocysteine + Sarcosine (R00367, EC 2.1.1.20). Catalysed by glycine N-methyltransferase: gnmt (111668120).
6-Pyruvoyltetrahydropterin <=> 6-Lactoyl-5,6,7,8-tetrahydropterin. 6-Lactoyl-5,6,7,8-tetrahydropterin + NADP+ <=> 6-Pyruvoyltetrahydropterin + NADPH + H+ (R04285, EC 1.1.1.184, 1.1.1.21). Catalysed by aldehyde reductase: akr1b1.1, 111663697; carbonyl reductase 1: cbr1 (111645450).
6-Lactoyl-5,6,7,8-tetrahydropterin <=> Tetrahydrobiopterin. Tetrahydrobiopterin + NADP+ <=> 6-Lactoyl-5,6,7,8-tetrahydropterin + NADPH + H+ (R01813, EC 1.1.1.153). Catalysed by sepiapterin reductase: sprb, spr.
Tetrahydrobiopterin <=> Dihydrobiopterin. Dihydrobiopterin + NADH + H+ <=> Tetrahydrobiopterin + NAD+ (R01793, EC 1.5.1.34). Catalysed by dihydropteridine reductase: qdpra (111656731).
7,8-Dihydrobiopterin <=> Sepiapterin. 7,8-Dihydrobiopterin + NADP+ <=> Sepiapterin + NADPH + H+ (R02975, EC 1.1.1.153, 1.1.1.184). Catalysed by sepiapterin reductase: sprb, spr; carbonyl reductase 1: cbr1.
Tetrahydrobiopterin <=> Dihydrobiopterin. Dihydrobiopterin + NADPH + H+ <=> Tetrahydrobiopterin + NADP+ (R01794, EC 1.5.1.34). Catalysed by dihydropteridine reductase: qdpra.
Tetrahydrobiopterin <=> 4a-Hydroxytetrahydrobiopterin. L-Phenylalanine + Tetrahydrobiopterin + Oxygen <=> L-Tyrosine + 4a-Hydroxytetrahydrobiopterin (R07211, EC 1.14.16.1). Catalysed by phenylalanine-4-hydroxylase: pah.
4a-Hydroxytetrahydrobiopterin <=> Dihydrobiopterin. 4a-Hydroxytetrahydrobiopterin <=> Dihydrobiopterin + H2O (R04734, EC 4.2.1.96). Catalysed by 4a-hydroxytetrahydrobiopterin dehydratase: pcbd2 (111659988), pcbd1 (111669413).
Tetrahydrobiopterin <=> 4a-Hydroxytetrahydrobiopterin. L-Tyrosine + Tetrahydrobiopterin + Oxygen <=> 3,4-Dihydroxy-L-phenylalanine + 4a-Hydroxytetrahydrobiopterin (R07212, EC 1.14.16.2). Catalysed by tyrosine 3-monooxygenase: th, th2.
Tetrahydrobiopterin <=> 4a-Hydroxytetrahydrobiopterin. L-Tryptophan + Tetrahydrobiopterin + Oxygen <=> 5-Hydroxy-L-tryptophan + 4a-Hydroxytetrahydrobiopterin (R07213, EC 1.14.16.4). Catalysed by tryptophan 5-monooxygenase: 111648930, tph1a.
Tetrahydrobiopterin <=> 6-(1'-Hydroxy-2'-oxopropyl)-tetrahydropterin. Tetrahydrobiopterin + NADP+ <=> 6-(1'-Hydroxy-2'-oxopropyl)-tetrahydropterin + NADPH + H+ (R11764, EC 1.1.1.21). Catalysed by aldehyde reductase: akr1b1.1, 111663697.
6-(1'-Hydroxy-2'-oxopropyl)-tetrahydropterin <=> 6-Pyruvoyltetrahydropterin. 6-(1'-Hydroxy-2'-oxopropyl)-tetrahydropterin + NADP+ <=> 6-Pyruvoyltetrahydropterin + NADPH + H+ (R11763, EC 1.1.1.153). Catalysed by sepiapterin reductase: sprb, spr.
Tetrahydrobiopterin <=> 7,8-Dihydrobiopterin. Tetrahydrobiopterin + NADP+ <=> 7,8-Dihydrobiopterin + NADPH + H+ (R11765, EC 1.5.1.3). Catalysed by dihydrofolate reductase: dhfr, 111661787.
Naringenin <=> Naringenin 7-O-beta-D-glucoside. Naringenin 7-O-beta-D-glucoside + H2O <=> Naringenin + beta-D-Glucose (R13081, EC 3.2.1.21). Catalysed by beta-glucosidase: gba3.
N-Acetylneuraminate <=> N-Acetyl-D-mannosamine. N-Acetylneuraminate <=> N-Acetyl-D-mannosamine + Pyruvate (R01811, EC 4.1.3.3). Catalysed by N-acetylneuraminate lyase: npl (111656342).
Tyramine <=> 4-Hydroxyphenylacetaldehyde. Tyramine + H2O + Oxygen <=> 4-Hydroxyphenylacetaldehyde + Ammonia + Hydrogen peroxide (R02382, EC 1.4.3.21, 1.4.3.4). Catalysed by monoamine oxidase: maoa, 111649766; primary-amine oxidase: aoc2.
Very-long-chain acyl-CoA <=> Very-long-chain trans-2,3-dehydroacyl-CoA. Very-long-chain acyl-CoA + NADP+ <=> Very-long-chain trans-2,3-dehydroacyl-CoA + NADPH + H+ (R10828, EC 1.3.1.93). Catalysed by very-long-chain enoyl-CoA reductase: tecrl2a (111648242), 111653695, tecrb (111665569).
1,3-Diaminopropane <=> 3-Aminopropanal. 1,3-Diaminopropane + Oxygen + H2O <=> 3-Aminopropanal + Ammonia + Hydrogen peroxide (R03139, EC 1.4.3.21). Catalysed by primary-amine oxidase: aoc2.
(S)-4-Hydroxymandelonitrile <=> Dhurrin. Dhurrin + H2O <=> (S)-4-Hydroxymandelonitrile + beta-D-Glucose (R10035, EC 3.2.1.21). Catalysed by beta-glucosidase: gba3.
Sphinganine <=> Sphinganine 1-phosphate. ATP + Sphinganine <=> ADP + Sphinganine 1-phosphate (R02976, EC 2.7.1.91). Catalysed by sphingosine kinase: 111647507, sphk2, sphk1.
Sphinganine 1-phosphate <=> Ethanolamine phosphate. Sphinganine 1-phosphate <=> Ethanolamine phosphate + Hexadecanal (R02464, EC 4.1.2.27). Catalysed by sphinganine-1-phosphate aldolase: sgpl1.
Ethanolamine phosphate <=> Acetaldehyde. Ethanolamine phosphate + H2O <=> Acetaldehyde + Ammonia + Orthophosphate (R00748, EC 4.2.3.2). Catalysed by ethanolamine-phosphate phospho-lyase: etnppl (111649906).
Sphinganine <=> Dihydroceramide. Dihydroceramide + H2O <=> Fatty acid + Sphinganine (R06518, EC 3.5.1.23). Catalysed by dihydroceramidase: acer3 (111663550); acid ceramidase: asah1b; neutral ceramidase: asah2.
Sphinganine <=> Sphinganine 1-phosphate. Sphinganine 1-phosphate + H2O <=> Sphinganine + Orthophosphate (R06520, EC 3.1.3.4). Catalysed by phospholipid phosphatase: 111645125, ppap2d, plpp2b, plpp1a, plpp3, 111665514, 111666537, plpp2a; sphingosine-1-phosphate phosphatase 1: sgpp1a (111652673), 111654330; sphingosine-1-phosphate phosphotase 2: sgpp2 (111671281).
Phytosphingosine <=> Phytoceramide. Phytoceramide + H2O <=> Fatty acid + Phytosphingosine (R06528, EC 3.5.1.23). Catalysed by acid ceramidase: asah1b; neutral ceramidase: asah2.
N-Acylsphingosine <=> Ceramide 1-phosphate. ATP + N-Acylsphingosine <=> ADP + Ceramide 1-phosphate (R01495, EC 2.7.1.138). Catalysed by ceramide kinase: 111665078, cerk (111667351), 111670741.
N-Acylsphingosine <=> Sphingosine. Acyl-CoA + Sphingosine <=> CoA + N-Acylsphingosine (R01496, EC 2.3.1.291, 2.3.1.297, 2.3.1.298, 2.3.1.299). Catalysed by sphingoid base N-stearoyltransferase: cers1; sphingoid base N-palmitoyltransferase: cers5, cers6, 111667195; very-long-chain ceramide synthase: 111650211, cers2b, cers2a, 111671075; very-long-chain ceramide synthase / ultra-long-chain ceramide synthase: cers3a, cers3b.
Sphingosine <=> Psychosine. UDP-alpha-D-galactose + Sphingosine <=> UDP + Psychosine (R01928, EC 2.4.1.47). Catalysed by ceramide galactosyltransferase: ugt8.
Sphingosine <=> Sphingosine 1-phosphate. Sphingosine 1-phosphate + H2O <=> Sphingosine + Orthophosphate (R06521, EC 3.1.3.4). Catalysed by phospholipid phosphatase: 111645125, ppap2d, plpp2b, plpp1a, plpp3, 111665514, 111666537, plpp2a; sphingosine-1-phosphate phosphatase 1: sgpp1a, 111654330; sphingosine-1-phosphate phosphotase 2: sgpp2.
Sphingosine <=> Psychosine. Psychosine + H2O <=> D-Galactose + Sphingosine (R13179, EC 3.2.1.46). Catalysed by galactosylceramidase: galcb (111667257).
N-Acylsphingosine <=> Glucosylceramide. Glucosylceramide + H2O <=> D-Glucose + N-Acylsphingosine (R01498, EC 3.2.1.45). Catalysed by glucosylceramidase: gba1 (111652186); non-lysosomal glucosylceramidase: gba2 (111647183).
N-Acylsphingosine <=> Sphingomyelin. Sphingomyelin + H2O <=> N-Acylsphingosine + Choline phosphate (R02541, EC 3.1.4.12). Catalysed by sphingomyelin phosphodiesterase: smpd1 (111666212); sphingomyelin phosphodiesterase 2: smpd2b (111662345); sphingomyelin phosphodiesterase 3: smpd3 (111647791), smpd5 (111652731), 111666810; sphingomyelin phosphodiesterase 4: smpd4 (111672863); ectonucleotide pyrophosphatase/phosphodiesterase family member 7: 111646926, 111648577, 111650289, 111664324.
N-Acylsphingosine <=> Galactosylceramide. Galactosylceramide + H2O <=> D-Galactose + N-Acylsphingosine (R03617, EC 3.2.1.46). Catalysed by galactosylceramidase: galcb.
Galactosylceramide <=> GM4. Galactosylceramide + N-Acetylneuraminate <=> GM4 + H2O (R04018, EC 3.2.1.18). Catalysed by sialidase-1: neu1 (111651719); sialidase-2/3/4: neu4 (111654126), 111664479, 111664518, 111666140.
Galactosylceramide <=> Sulfatide. Sulfatide + H2O <=> Galactosylceramide + Sulfate (R04856, EC 3.1.6.8). Catalysed by arylsulfatase A: arsa (111671239).
N-Acylsphingosine <=> Ceramide 1-phosphate. Ceramide 1-phosphate + H2O <=> N-Acylsphingosine + Orthophosphate (R06522, EC 3.1.3.4). Catalysed by phospholipid phosphatase: 111645125, ppap2d, plpp2b, plpp1a, plpp3, 111665514, 111666537, plpp2a; sphingosine-1-phosphate phosphatase 1: sgpp1a, 111654330; sphingosine-1-phosphate phosphotase 2: sgpp2.
N-Acylsphingosine <=> Sphingomyelin. N-Acylsphingosine + Phosphatidylcholine <=> Sphingomyelin + 1,2-Diacyl-sn-glycerol (R08969, EC 2.7.8.27). Catalysed by sphingomyelin synthase / ceramide phosphoethanolamine synthase / phosphatidylethanolamine phospholipase C: 111661049, sgms1a (111670025), sgms2a (111671165).
S-(Hydroxymethyl)glutathione <=> S-Formylglutathione. S-(Hydroxymethyl)glutathione + NAD+ <=> S-Formylglutathione + NADH + H+ (R06983, EC 1.1.1.284). Catalysed by S-(hydroxymethyl)glutathione dehydrogenase / alcohol dehydrogenase: 111648304, 111648311, 111656171, 111670218, 111670219, 111670221, 111670222.
S-Formylglutathione <=> Formate. S-Formylglutathione + H2O <=> Formate + Glutathione (R00527, EC 3.1.2.12). Catalysed by S-formylglutathione hydrolase: esd (111659532).
(GlcNAc)2 (Man)5 (Asn)1 <=> (GlcNAc)3 (Man)5 (Asn)1. UDP-N-acetyl-D-glucosamine + G00012 <=> UDP + G00013 (R05983, EC 2.4.1.101). Catalysed by alpha-1,3-mannosyl-glycoprotein beta-1,2-N-acetylglucosaminyltransferase: mgat1b (111645605), mgat1a (111655642).
(GalNAc)2 (GlcA)1 (S)2 <=> DWA-2. G12336 + H2O <=> DWA-2 + N-Acetylgalactosamine 4-sulfate (R07825, EC 3.2.1.35). Catalysed by hyaluronoglucosaminidase: hyal2a, hyal1, hyal2b, 111663663, hyal4, 111665072, hyal6, 111665097, hyal3, 111666378.
Molybdoenzyme molybdenum cofactor <=> Thio-molybdenum cofactor. Molybdoenzyme molybdenum cofactor + L-Cysteine + Reduced acceptor + H+ <=> Thio-molybdenum cofactor + L-Alanine + H2O + Acceptor (R11583, EC 2.8.1.9). Catalysed by molybdenum cofactor sulfurtransferase: mocos (111669563).
Dopamine <=> 3,4-Dihydroxyphenylacetaldehyde. Dopamine + H2O + Oxygen <=> 3,4-Dihydroxyphenylacetaldehyde + Ammonia + Hydrogen peroxide (R04300, EC 1.4.3.21, 1.4.3.4). Catalysed by monoamine oxidase: maoa, 111649766; primary-amine oxidase: aoc2.
Dopamine <=> 3-Methoxytyramine. S-Adenosyl-L-methionine + Dopamine <=> S-Adenosyl-L-homocysteine + 3-Methoxytyramine (R04301, EC 2.1.1.6). Catalysed by catechol O-methyltransferase: 111644682, comtb (111649264), 111653193, comta (111654952), tomt (111655288).
3-Methoxytyramine <=> 3-Methoxy-4-hydroxyphenylacetaldehyde. 3-Methoxytyramine + H2O + Oxygen <=> 3-Methoxy-4-hydroxyphenylacetaldehyde + Hydrogen peroxide + Ammonia (R04890, EC 1.4.3.4). Catalysed by monoamine oxidase: maoa, 111649766.
3-Methoxy-4-hydroxyphenylacetaldehyde <=> Homovanillate. 3-Methoxy-4-hydroxyphenylacetaldehyde + NAD+ + H2O <=> Homovanillate + NADH + H+ (R04888, EC 1.2.1.5). Catalysed by aldehyde dehydrogenase (NAD(P)+): aldh3b4, aldh3b1.
Homovanillate <=> 3,4-Dihydroxyphenylacetate. S-Adenosyl-L-methionine + 3,4-Dihydroxyphenylacetate <=> S-Adenosyl-L-homocysteine + Homovanillate (R03304, EC 2.1.1.6). Catalysed by catechol O-methyltransferase: 111644682, comtb, 111653193, comta, tomt.
3-Methoxy-4-hydroxyphenylacetaldehyde <=> Homovanillate. 3-Methoxy-4-hydroxyphenylacetaldehyde + NADP+ + H2O <=> Homovanillate + NADPH + H+ (R04889, EC 1.2.1.5). Catalysed by aldehyde dehydrogenase (NAD(P)+): aldh3b4, aldh3b1.
gamma-L-Glutamyl-L-cysteine <=> 5-Oxoproline + L-Cysteine (R02743, EC 4.3.2.9). Catalysed by gamma-glutamylcyclotransferase: ggct (111657536), ggcta (111659351), ggctb (111664184).
5-Oxoproline <=> L-Glutamate. ATP + 5-Oxoproline + 2 H2O <=> ADP + Orthophosphate + L-Glutamate (R00251, EC 3.5.2.9). Catalysed by 5-oxoprolinase (ATP-hydrolysing): oplah (111662921).
Propanoate <=> Propanoyl-CoA. ATP + Propanoate + CoA <=> AMP + Diphosphate + Propanoyl-CoA (R00925, EC 6.2.1.1, 6.2.1.17). Catalysed by acetyl-CoA synthetase: acss2, acss1, 111652669, acss2l; propionyl-CoA synthetase: acss3 (111660006).
D-Tagatose 6-phosphate <=> D-Tagatose 1,6-bisphosphate. D-Tagatose 6-phosphate + ATP <=> D-Tagatose 1,6-bisphosphate + ADP (R03236, EC 2.7.1.11). Catalysed by 6-phosphofructokinase 1: 111652222, 111652242, pfkpa, pfkmb, 111669756, pfkma, 111671498.
D-Tagatose 6-phosphate <=> D-Tagatose 1,6-bisphosphate. CTP + D-Tagatose 6-phosphate <=> CDP + D-Tagatose 1,6-bisphosphate (R03237, EC 2.7.1.11). Catalysed by 6-phosphofructokinase 1: 111652222, 111652242, pfkpa, pfkmb, 111669756, pfkma, 111671498.
D-Tagatose 6-phosphate <=> D-Tagatose 1,6-bisphosphate. UTP + D-Tagatose 6-phosphate <=> UDP + D-Tagatose 1,6-bisphosphate (R03238, EC 2.7.1.11). Catalysed by 6-phosphofructokinase 1: 111652222, 111652242, pfkpa, pfkmb, 111669756, pfkma, 111671498.
D-Tagatose 6-phosphate <=> D-Tagatose 1,6-bisphosphate. ITP + D-Tagatose 6-phosphate <=> IDP + D-Tagatose 1,6-bisphosphate (R03239, EC 2.7.1.11). Catalysed by 6-phosphofructokinase 1: 111652222, 111652242, pfkpa, pfkmb, 111669756, pfkma, 111671498.
D-myo-Inositol 1,4,5-trisphosphate <=> 1D-myo-Inositol 1,4-bisphosphate. D-myo-Inositol 1,4,5-trisphosphate + H2O <=> 1D-myo-Inositol 1,4-bisphosphate + Orthophosphate (R03394, EC 3.1.3.56). Catalysed by inositol polyphosphate 5-phosphatase INPP5A: inpp5l, inpp5a; inositol polyphosphate 5-phosphatase INPP5J/K: inpp5ja, inpp5jb, inpp5kb, inpp5ka.
1D-myo-Inositol 1,4-bisphosphate <=> myo-Inositol 4-phosphate. 1D-myo-Inositol 1,4-bisphosphate + H2O <=> myo-Inositol 4-phosphate + Orthophosphate (R03393, EC 3.1.3.57). Catalysed by inositol polyphosphate 1-phosphatase: inpp1.
myo-Inositol 4-phosphate <=> myo-Inositol. myo-Inositol 4-phosphate + H2O <=> myo-Inositol + Orthophosphate (R01186, EC 3.1.3.25). Catalysed by myo-inositol-1(or 4)-monophosphatase: 111657049, 111657055, 111673620, 111673670.
D-myo-Inositol 1,4,5-trisphosphate <=> 1D-myo-Inositol 1,3,4,5-tetrakisphosphate. 1D-myo-Inositol 1,3,4,5-tetrakisphosphate + H2O <=> D-myo-Inositol 1,4,5-trisphosphate + Orthophosphate (R03434, EC 3.1.3.62). Catalysed by multiple inositol-polyphosphate phosphatase / 2,3-bisphosphoglycerate 3-phosphatase: 111646461, 111650504, minpp1b, 111670039, minpp1a.
1D-myo-Inositol 1,3,4,5-tetrakisphosphate <=> 1D-myo-Inositol 1,3,4-trisphosphate. ATP + 1D-myo-Inositol 1,3,4-trisphosphate <=> ADP + 1D-myo-Inositol 1,3,4,5-tetrakisphosphate (R03428, EC 2.7.1.159). Catalysed by inositol-1,3,4-trisphosphate 5/6-kinase / inositol-tetrakisphosphate 1-kinase: 111654242, itpk1b.
D-myo-Inositol 1,4,5-trisphosphate <=> 1D-myo-Inositol 1,4,5,6-tetrakisphosphate. ATP + D-myo-Inositol 1,4,5-trisphosphate <=> ADP + 1D-myo-Inositol 1,4,5,6-tetrakisphosphate (R05800, EC 2.7.1.151). Catalysed by inositol-polyphosphate multikinase: ipmkb.
1D-myo-Inositol 1,4,5,6-tetrakisphosphate <=> 1D-myo-Inositol 1,3,4,5,6-pentakisphosphate. ATP + 1D-myo-Inositol 1,4,5,6-tetrakisphosphate <=> ADP + 1D-myo-Inositol 1,3,4,5,6-pentakisphosphate (R05801, EC 2.7.1.151). Catalysed by inositol-polyphosphate multikinase: ipmkb.
Putrescine <=> 4-Aminobutyraldehyde. Putrescine + Oxygen + H2O <=> 4-Aminobutyraldehyde + Ammonia + Hydrogen peroxide (R01151, EC 1.4.3.22). Catalysed by diamine oxidase: aoc1.
4-Aminobutyraldehyde <=> 4-Aminobutanoate. 4-Aminobutyraldehyde + NADP+ + H2O <=> 4-Aminobutanoate + NADPH + H+ (R01986, EC 1.2.1.3). Catalysed by aldehyde dehydrogenase (NAD+): aldh3a2b, aldh16a1, aldh2, 111665465, 111665468; aldehyde dehydrogenase family 9 member A1: aldh9a1a.1, aldh9a1b; aldehyde dehydrogenase family 7 member A1: aldh7a1.
4-Aminobutyraldehyde <=> 4-Aminobutanoate. 4-Aminobutyraldehyde + NAD+ + H2O <=> 4-Aminobutanoate + NADH + H+ (R02549, EC 1.2.1.3). Catalysed by aldehyde dehydrogenase (NAD+): aldh3a2b, aldh16a1, aldh2, 111665465, 111665468; aldehyde dehydrogenase family 9 member A1: aldh9a1a.1, aldh9a1b; aldehyde dehydrogenase family 7 member A1: aldh7a1.
N-Methylputrescine <=> 1-Methylpyrrolinium. N-Methylputrescine + Oxygen + H+ <=> 1-Methylpyrrolinium + Hydrogen peroxide + Ammonia (R04027, EC 1.4.3.21). Catalysed by primary-amine oxidase: aoc2.
Putrescine <=> N-Acetylputrescine. Acetyl-CoA + Putrescine <=> CoA + N-Acetylputrescine (R01154, EC 2.3.1.57). Catalysed by diamine N-acetyltransferase: sat2a.1 (111647121), sat1 (111647294), sat2b (111653908), 111666257.
Spermidine <=> Spermine. S-Adenosylmethioninamine + Spermidine <=> 5'-Methylthioadenosine + Spermine (R02869, EC 2.5.1.22). Catalysed by spermine synthase: sms (111666195).
5-Hydroxy-L-tryptophan <=> 5-Hydroxy-N-formylkynurenine. 5-Hydroxy-L-tryptophan + Oxygen <=> 5-Hydroxy-N-formylkynurenine (R02702, EC 1.13.11.52). Catalysed by indoleamine 2,3-dioxygenase: 111649548, 111663420, ido1.
5-Hydroxy-N-formylkynurenine <=> 5-Hydroxykynurenine. 5-Hydroxy-N-formylkynurenine + H2O <=> 5-Hydroxykynurenine + Formate (R04911, EC 3.5.1.9). Catalysed by arylformamidase: afmid.
L-Noradrenaline <=> 3,4-Dihydroxymandelaldehyde. L-Noradrenaline + H2O + Oxygen <=> 3,4-Dihydroxymandelaldehyde + Ammonia + Hydrogen peroxide (R02532, EC 1.4.3.4). Catalysed by monoamine oxidase: maoa, 111649766.
3,4-Dihydroxymandelaldehyde <=> L-Adrenaline. L-Adrenaline + H2O + Oxygen <=> 3,4-Dihydroxymandelaldehyde + Methylamine + Hydrogen peroxide (R02919, EC 1.4.3.4). Catalysed by monoamine oxidase: maoa, 111649766.
L-Adrenaline <=> L-Metanephrine. S-Adenosyl-L-methionine + L-Adrenaline <=> S-Adenosyl-L-homocysteine + L-Metanephrine (R02920, EC 2.1.1.6). Catalysed by catechol O-methyltransferase: 111644682, comtb, 111653193, comta, tomt.
L-Metanephrine <=> 3-Methoxy-4-hydroxyphenylglycolaldehyde. L-Metanephrine + H2O + Oxygen <=> 3-Methoxy-4-hydroxyphenylglycolaldehyde + Hydrogen peroxide + Methylamine (R04894, EC 1.4.3.4). Catalysed by monoamine oxidase: maoa, 111649766.
3-Methoxy-4-hydroxyphenylglycolaldehyde <=> 3-Methoxy-4-hydroxymandelate. 3-Methoxy-4-hydroxyphenylglycolaldehyde + NAD+ + H2O <=> 3-Methoxy-4-hydroxymandelate + NADH + H+ (R04891, EC 1.2.1.5). Catalysed by aldehyde dehydrogenase (NAD(P)+): aldh3b4, aldh3b1.
3-Methoxy-4-hydroxyphenylglycolaldehyde <=> 3-Methoxy-4-hydroxymandelate. 3-Methoxy-4-hydroxyphenylglycolaldehyde + NADP+ + H2O <=> 3-Methoxy-4-hydroxymandelate + NADPH + H+ (R04892, EC 1.2.1.5). Catalysed by aldehyde dehydrogenase (NAD(P)+): aldh3b4, aldh3b1.
3,4-Dihydroxymandelaldehyde <=> 3,4-Dihydroxyphenylethyleneglycol. 3,4-Dihydroxyphenylethyleneglycol + NAD+ <=> 3,4-Dihydroxymandelaldehyde + NADH + H+ (R04880, EC 1.1.1.1). Catalysed by S-(hydroxymethyl)glutathione dehydrogenase / alcohol dehydrogenase: 111648304, 111648311, 111656171, 111670218, 111670219, 111670221, 111670222.
3,4-Dihydroxyphenylethyleneglycol <=> 3-Methoxy-4-hydroxyphenylethyleneglycol. S-Adenosyl-L-methionine + 3,4-Dihydroxyphenylethyleneglycol <=> S-Adenosyl-L-homocysteine + 3-Methoxy-4-hydroxyphenylethyleneglycol (R04881, EC 2.1.1.6). Catalysed by catechol O-methyltransferase: 111644682, comtb, 111653193, comta, tomt.
3,4-Dihydroxymandelaldehyde <=> 3,4-Dihydroxymandelate. 3,4-Dihydroxymandelaldehyde + NAD+ + H2O <=> 3,4-Dihydroxymandelate + NADH + H+ (R04882, EC 1.2.1.5). Catalysed by aldehyde dehydrogenase (NAD(P)+): aldh3b4, aldh3b1.
3,4-Dihydroxymandelate <=> 3-Methoxy-4-hydroxymandelate. S-Adenosyl-L-methionine + 3,4-Dihydroxymandelate <=> S-Adenosyl-L-homocysteine + 3-Methoxy-4-hydroxymandelate (R04887, EC 2.1.1.6). Catalysed by catechol O-methyltransferase: 111644682, comtb, 111653193, comta, tomt.
3,4-Dihydroxymandelaldehyde <=> 3,4-Dihydroxymandelate. 3,4-Dihydroxymandelaldehyde + NADP+ + H2O <=> 3,4-Dihydroxymandelate + NADPH + H+ (R04883, EC 1.2.1.5). Catalysed by aldehyde dehydrogenase (NAD(P)+): aldh3b4, aldh3b1.
L-Noradrenaline <=> L-Normetanephrine. S-Adenosyl-L-methionine + L-Noradrenaline <=> S-Adenosyl-L-homocysteine + L-Normetanephrine (R02534, EC 2.1.1.6). Catalysed by catechol O-methyltransferase: 111644682, comtb, 111653193, comta, tomt.
L-Normetanephrine <=> 3-Methoxy-4-hydroxyphenylglycolaldehyde. L-Normetanephrine + H2O + Oxygen <=> 3-Methoxy-4-hydroxyphenylglycolaldehyde + Ammonia + Hydrogen peroxide (R04893, EC 1.4.3.4). Catalysed by monoamine oxidase: maoa, 111649766.
L-Glutamate 5-semialdehyde <=> L-Glutamate. L-Glutamate 5-semialdehyde + NAD+ + H2O <=> L-Glutamate + NADH + H+ (R00245, EC 1.2.1.88). Catalysed by 1-pyrroline-5-carboxylate dehydrogenase: aldh4a1.
3'-Phosphoadenylyl sulfate <=> Adenylyl sulfate. 3'-Phosphoadenylyl sulfate + H2O <=> Adenylyl sulfate + Orthophosphate (R00508, EC 3.1.3.7). Catalysed by 3'(2'), 5'-bisphosphate nucleotidase: bpnt1 (111661497), 111662091; Golgi-resident PAP phosphatase: bpnt2 (111648396).
D-Galactose <=> Galactitol. D-Galactose + NADH + H+ <=> Galactitol + NAD+ (R01093, EC 1.1.1.21). Catalysed by aldehyde reductase: akr1b1.1, 111663697.
D-Galactose <=> Galactitol. D-Galactose + NADPH + H+ <=> Galactitol + NADP+ (R01095, EC 1.1.1.21). Catalysed by aldehyde reductase: akr1b1.1, 111663697.
UDP-alpha-D-galactose <=> Lactose. UDP-alpha-D-galactose + D-Glucose <=> UDP + Lactose (R00503, EC 2.4.1.22). Catalysed by beta-1,4-galactosyltransferase 1: 111662869, b4galt1l; beta-1,4-galactosyltransferase 2: b4galt2.
Lactose <=> alpha-D-Glucose + D-Galactose. Lactose + H2O <=> alpha-D-Glucose + D-Galactose (R01678, EC 3.2.1.108, 3.2.1.23). Catalysed by lactase-phlorizin hydrolase: 111667436, 111667458; beta-galactosidase: glb1.
Raffinose <=> Sucrose. Raffinose + H2O <=> D-Galactose + Sucrose (R01103, EC 3.2.1.22). Catalysed by alpha-galactosidase: gla (111648206).
Melibiose <=> D-Glucose. Melibiose + H2O <=> D-Galactose + D-Glucose (R01101, EC 3.2.1.22). Catalysed by alpha-galactosidase: gla.
D-Gal alpha 1->6D-Gal alpha 1->6D-Glucose <=> D-Galactose. D-Gal alpha 1->6D-Gal alpha 1->6D-Glucose + H2O <=> D-Galactose + Melibiose (R05549, EC 3.2.1.22). Catalysed by alpha-galactosidase: gla.
Raffinose <=> Stachyose. Stachyose + H2O <=> Raffinose + D-Galactose (R03634, EC 3.2.1.22). Catalysed by alpha-galactosidase: gla.
1-Alkyl-2-acylglycerol <=> 1-Alkyl-2-acylglycerophosphoethanolamine. CDP-ethanolamine + 1-Alkyl-2-acylglycerol <=> CMP + 1-Alkyl-2-acylglycerophosphoethanolamine (R06364, EC 2.7.8.1). Catalysed by ethanolaminephosphotransferase: selenoi; choline/ethanolamine phosphotransferase: cept1b.
sn-Glycerol 3-phosphate <=> Glycerone phosphate. sn-Glycerol 3-phosphate + NAD+ <=> Glycerone phosphate + NADH + H+ (R00842, EC 1.1.1.8). Catalysed by glycerol-3-phosphate dehydrogenase (NAD+): 111655011, gpd1b (111655095), gpd1l (111664173), gpd1c (111665236).
sn-Glycerol 3-phosphate <=> Glycerol. ATP + Glycerol <=> ADP + sn-Glycerol 3-phosphate (R00847, EC 2.7.1.30). Catalysed by glycerol kinase: gk (111644470), 111663454.
sn-Glycerol 3-phosphate <=> Glycerone phosphate. sn-Glycerol 3-phosphate + FAD <=> Glycerone phosphate + FADH2 (R00848, EC 1.1.5.3). Catalysed by glycerol-3-phosphate dehydrogenase: gpd2 (111670330).
Acylglycerone phosphate <=> O-Alkylglycerone phosphate. Acylglycerone phosphate + Long-chain alcohol <=> O-Alkylglycerone phosphate + Long-chain acid anion (R04311, EC 2.5.1.26). Catalysed by alkyldihydroxyacetonephosphate synthase: agps (111654618).
1-Alkyl-2-acetyl-sn-glycerol <=> 2-Acetyl-1-alkyl-sn-glycero-3-phosphocholine. CDP-choline + 1-Alkyl-2-acetyl-sn-glycerol <=> CMP + 2-Acetyl-1-alkyl-sn-glycero-3-phosphocholine (R04321, EC 2.7.8.2). Catalysed by diacylglycerol cholinephosphotransferase: chpt1; choline/ethanolamine phosphotransferase: cept1b.
2-Acetyl-1-alkyl-sn-glycero-3-phosphocholine <=> 1-Organyl-2-lyso-sn-glycero-3-phosphocholine. Acetyl-CoA + 1-Organyl-2-lyso-sn-glycero-3-phosphocholine <=> CoA + 2-Acetyl-1-alkyl-sn-glycero-3-phosphocholine (R03437, EC 2.3.1.67). Catalysed by lysophosphatidylcholine acyltransferase / lyso-PAF acetyltransferase: lpcat2 (111649514), lpcat1 (111671489), 111673069; lysophospholipid acyltransferase: lpcat4 (111661668).
1-Organyl-2-lyso-sn-glycero-3-phosphocholine <=> 1-Radyl-2-acyl-sn-glycero-3-phosphocholine. Acyl-CoA + 1-Organyl-2-lyso-sn-glycero-3-phosphocholine <=> CoA + 1-Radyl-2-acyl-sn-glycero-3-phosphocholine (R03438, EC 2.3.1.23). Catalysed by lysophosphatidylcholine acyltransferase / lyso-PAF acetyltransferase: lpcat2, lpcat1, 111673069.
1-Organyl-2-lyso-sn-glycero-3-phosphocholine <=> 1-Radyl-2-acyl-sn-glycero-3-phosphocholine. 1-Radyl-2-acyl-sn-glycero-3-phosphocholine + H2O <=> 1-Organyl-2-lyso-sn-glycero-3-phosphocholine + Carboxylate (R07387, EC 3.1.1.4). Catalysed by secretory phospholipase A2: 111644948, 111645028, pla2g1b, proca1, 111655941, pla2g12b, 111660403, pla2g10, pla2g3, 111671169, 111671190; phospholipase B1, membrane-associated: 111651022, 111659872, 111661530, 111672653; cytosolic phospholipase A2: pla2g4ab, pla2g4c; calcium-independent phospholipase A2: pla2g6; HRAS-like suppressor 3: 111646783, 111655783, 111655836.
2-Acetyl-1-alkyl-sn-glycero-3-phosphocholine <=> 1-Organyl-2-lyso-sn-glycero-3-phosphocholine. 2-Acetyl-1-alkyl-sn-glycero-3-phosphocholine + H2O <=> 1-Organyl-2-lyso-sn-glycero-3-phosphocholine + Acetate (R04452, EC 3.1.1.47). Catalysed by platelet-activating factor acetylhydrolase: pla2g7 (111672746); platelet-activating factor acetylhydrolase IB subunit alpha: 111647464, pafah1b1 (111653414); platelet-activating factor acetylhydrolase IB subunit beta/gamma: pafah1b2 (111654040), pafah1b3 (111657284).
1,2-Diacyl-sn-glycerol <=> Phosphatidate. ATP + 1,2-Diacyl-sn-glycerol <=> ADP + Phosphatidate (R02240, EC 2.7.1.107). Catalysed by diacylglycerol kinase (ATP): dgkb (111644542), dgkh (111644569), dgkd (111646691), 111649346, 111649629, dgkg (111654103), dgke (111655464), dgkaa (111661959), dgkq (111665608), si:dkey-172j4.3 (111667116), dgkab (111667773), dgki (111669099), dgkz (111670345).
N-Acetyl-D-glucosamine 6-phosphate <=> D-Glucosamine 6-phosphate. N-Acetyl-D-glucosamine 6-phosphate + H2O <=> D-Glucosamine 6-phosphate + Acetate (R02059, EC 3.5.1.25). Catalysed by N-acetylglucosamine-6-phosphate deacetylase: amdhd2 (111646369).
cis-4-Hydroxy-D-proline <=> 1-Pyrroline-4-hydroxy-2-carboxylate. cis-4-Hydroxy-D-proline + Oxygen <=> 1-Pyrroline-4-hydroxy-2-carboxylate + Hydrogen peroxide (R04221, EC 1.4.3.3). Catalysed by D-amino-acid oxidase: dao.
3-(Methylthio)propanoate <=> 1,2-Dihydroxy-5-(methylthio)pent-1-en-3-one. 1,2-Dihydroxy-5-(methylthio)pent-1-en-3-one + Oxygen <=> 3-(Methylthio)propanoate + Formate + CO (R07363, EC 1.13.11.53). Catalysed by 1,2-dihydroxy-3-keto-5-methylthiopentene dioxygenase: adi1.
Ethylene oxide <=> Ethylene glycol. Ethylene oxide + H2O <=> Ethylene glycol (R05842, EC 3.3.2.10). Catalysed by soluble epoxide hydrolase / lipid-phosphate phosphatase: ephx2 (111672419).
Phytic acid <=> 1-Diphosinositol pentakisphosphate. ATP + Phytic acid <=> ADP + 1-Diphosinositol pentakisphosphate (R05799, EC 2.7.4.24). Catalysed by inositol-hexakisphosphate/diphosphoinositol-pentakisphosphate 1-kinase: 111650400, ppip5k1a (111656613).
1-Diphosinositol pentakisphosphate <=> 1D-myo-Inositol 1,5-bis(diphosphate) 2,3,4,6-tetrakisphosphate. ATP + 1-Diphosinositol pentakisphosphate <=> ADP + 1D-myo-Inositol 1,5-bis(diphosphate) 2,3,4,6-tetrakisphosphate (R10548, EC 2.7.4.21). Catalysed by inositol-hexakisphosphate 5-kinase: ip6k2b (111667764), ip6k1 (111668225), 111670961.
Phytic acid <=> 5-PP-InsP5. ATP + Phytic acid <=> ADP + 5-PP-InsP5 (R09087, EC 2.7.4.21). Catalysed by inositol-hexakisphosphate 5-kinase: ip6k2b, ip6k1, 111670961.
5-PP-InsP5 <=> 1D-myo-Inositol 1,5-bis(diphosphate) 2,3,4,6-tetrakisphosphate. ATP + 5-PP-InsP5 <=> ADP + 1D-myo-Inositol 1,5-bis(diphosphate) 2,3,4,6-tetrakisphosphate (R08964, EC 2.7.4.24). Catalysed by inositol-hexakisphosphate/diphosphoinositol-pentakisphosphate 1-kinase: 111650400, ppip5k1a.
Calcidiol <=> Secalciferol. Calcidiol + 2 Reduced adrenal ferredoxin + 2 H+ + Oxygen <=> Secalciferol + 2 Oxidized adrenal ferredoxin + H2O (R09516, EC 1.14.15.16). Catalysed by vitamin D3 24-hydroxylase: cyp24a1 (111660685).
Calcitriol <=> Calcitetrol. Calcitriol + 2 Reduced adrenal ferredoxin + 2 H+ + Oxygen <=> Calcitetrol + 2 Oxidized adrenal ferredoxin + H2O (R09515, EC 1.14.15.16). Catalysed by vitamin D3 24-hydroxylase: cyp24a1.
1-Acylglycerol <=> 1-Acyl-sn-glycerol 3-phosphate. ATP + 1-Acylglycerol <=> ADP + 1-Acyl-sn-glycerol 3-phosphate (R02757, EC 2.7.1.94). Catalysed by acylglycerol kinase: agk (111666043).
1-Acylglycerol <=> 1,2-Diacyl-sn-glycerol. Acyl-CoA + 1-Acylglycerol <=> CoA + 1,2-Diacyl-sn-glycerol (R03755, EC 2.3.1.22). Catalysed by 2-acylglycerol O-acyltransferase 2: mogat2 (111663489), mogat3a (111673615).
1-Acylglycerol <=> 1,2-Diacyl-sn-glycerol. 2,3-Dehydroacyl-CoA + 1-Acylglycerol <=> CoA + 1,2-Diacyl-sn-glycerol (R03756, EC 2.3.1.22). Catalysed by 2-acylglycerol O-acyltransferase 2: mogat2, mogat3a.
Lactosylceramide <=> Globotriaosylceramide. H2O + Globotriaosylceramide <=> D-Galactose + Lactosylceramide (R05961, EC 3.2.1.22). Catalysed by alpha-galactosidase: gla.
Globotriaosylceramide <=> Globoside. H2O + Globoside <=> N-Acetyl-D-galactosamine + Globotriaosylceramide (R05963, EC 3.2.1.52). Catalysed by hexosaminidase: 111653965, hexb, hexa.
